workspaceWorkingMsiModel25Aug (franciscozorrilla/Chalmers-iGEM2018): Fatty acid biosynthesis (even-chain)
Organism: an organism or community that the file does not name
29 reactions.

reaction | equation | compartment | EC | gene rule | PMID
HMR_2152 | m01258c + m02442c => m00184c + m01254c + m01596c | several | 2.3.1.85, 2.3.1.179 | - | -
HMR_2153 | m01254c + m02039c + m02555c => m00158c + m02554c | several | 2.3.1.85, 2.3.1.86, 1.1.1.100 | - | -
HMR_2154 | m00158c => m01409c + m02040c | several | 2.3.1.85, 4.2.1.59 | - | -
HMR_2155 | m01409c + m02039c + m02555c => m01411c + m02554c | several | 2.1.3.85, 1.3.1.39 | - | -
HMR_2156 | m01411c + m02442c => m00184c + m00881c + m01596c | several | 2.3.1.85, 2.3.1.41, 2.3.1.179 | - | -
HMR_2157 | m00881c + m02039c + m02555c => m01635c + m02554c | several | 2.3.1.85, 2.3.1.86, 1.1.1.100 | - | -
HMR_2158 | m01635c => m00052c + m02040c | several | 2.3.1.85, 4.2.1.59 | - | -
HMR_2159 | m00052c + m02039c + m02555c => m02121c + m02554c | several | 2.3.1.85, 1.3.1.39 | - | -
HMR_2160 | m02121c + m02442c => m00184c + m00891c + m01596c | several | 2.3.1.85, 2.3.1.41, 2.3.1.179 | - | -
HMR_2161 | m00891c + m02039c + m02555c => m00161c + m02554c | several | 2.3.1.85, 2.3.1.86, 1.1.1.100 | - | -
HMR_2162 | m00161c => m00058c + m02040c | several | 2.3.1.85, 4.2.1.59 | - | -
HMR_2163 | m00058c + m02039c + m02555c => m02554c + m02643c | several | 2.3.1.85, 1.3.1.39 | - | -
HMR_2164 | m02442c + m02643c => m00184c + m00857c + m01596c | several | 2.3.1.85, 2.3.1.41, 2.3.1.179 | - | -
HMR_2165 | m00857c + m02039c + m02555c => m00160c + m02554c | several | 2.3.1.85, 2.3.1.86, 1.1.1.100 | - | -
HMR_2166 | m00160c => m00038c + m02040c | several | 2.3.1.85, 4.2.1.59 | - | -
HMR_2167 | m00038c + m02039c + m02555c => m01649c + m02554c | several | 2.3.1.85, 1.3.1.39 | - | -
HMR_2168 | m01649c + m02442c => m00184c + m00867c + m01596c | several | 2.3.1.85, 2.3.1.41, 2.3.1.179 | - | -
HMR_2169 | m00867c + m02039c + m02555c => m01634c + m02554c | several | 2.3.1.85, 2.3.1.86, 1.1.1.100 | - | -
HMR_2170 | m01634c => m00041c + m02040c | several | 2.3.1.85, 4.2.1.59 | - | -
HMR_2171 | m00041c + m02039c + m02555c => m01728c + m02554c | several | 2.3.1.85, 1.3.1.39 | - | -
HMR_2173 | m01728c + m02442c => m00184c + m00905c + m01596c | several | 2.3.1.85, 2.3.1.41, 2.3.1.179 | - | -
HMR_2174 | m00905c + m02039c + m02555c => m02130c + m02554c | several | 2.3.1.85, 2.3.1.86, 1.1.1.100 | - | -
HMR_2175 | m02130c => m00065c + m02040c | several | 2.3.1.85, 4.2.1.59 | - | -
HMR_2176 | m00065c + m02039c + m02555c => m02554c + m02972c | several | 2.3.1.85, 1.3.1.39 | - | -
HMR_2178 | m02442c + m02972c => m00184c + m00880c + m01596c | several | 2.3.1.85, 2.3.1.41, 2.3.1.179 | - | -
HMR_2179 | m00880c + m02039c + m02555c => m00162c + m02554c | several | 2.3.1.85, 2.3.1.86, 1.1.1.100 | - | -
HMR_2180 | m00162c => m00050c + m02040c | several | 2.3.1.85, 4.2.1.59 | - | -
HMR_2181 | m00050c + m02039c + m02555c => m02115c + m02554c | several | 2.3.1.85, 1.3.1.39 | - | -
HMR_4156 | m01261c + m01371c + m02039c + m02046c => m01285c + m02444c + m02751c | several | 6.4.1.2 | - | -